Xylene degradation - Bacillus subtilis subsp. subtilis BAB-1
KEGG pathway bsy00622
Organism: Bacillus subtilis subsp. subtilis BAB-1 (Prokaryotes > Bacteria > Bacilli > Bacillus)
The steps and any description are KEGG's general ones. This genome's genes are matched to them by orthology.
Class: Metabolism > Xenobiotics biodegradation and metabolism

Reactions
  4-Methylcatechol => 2-Hydroxy-5-methyl-cis,cis-muconic semialdehyde. 4-Methylcatechol + Oxygen <=> 2-Hydroxy-5-methyl-cis,cis-muconic semialdehyde (R05295, EC 1.13.11.2). Catalysed by catechol 2,3-dioxygenase: I653_04130.
  2-Hydroxy-5-methyl-cis,cis-muconate <=> 2-Oxo-5-methyl-cis-muconate (R05389, EC 5.3.2.6). Catalysed by 4-oxalocrotonate tautomerase: I653_18400.
  2,3-Dihydroxytoluene => 2-Hydroxy-6-keto-2,4-heptadienoate. 2,3-Dihydroxytoluene + Oxygen <=> 2-Hydroxy-6-keto-2,4-heptadienoate (R04089, EC 1.13.11.2). Catalysed by catechol 2,3-dioxygenase: I653_04130.
